AGORA2 Salmonella enterica subsp enterica serovar Typhimurium str STm11: Biotin metabolism
Organism: Salmonella enterica subsp enterica serovar Typhimurium str STm11
19 reactions and 13 genes.

reaction | equation | compartment | EC | gene rule | PMID
8-amino-7-oxononanoate synthase | L-alanine + proton + Pimeloyl-CoA ⇌ 8-Amino-7-oxononanoate + Carbon dioxide + Coenzyme A | cytosol | 2.3.1.47 | - | -
adenosylmethionine-8-amino-7-oxononanoate transaminase | 8-Amino-7-oxononanoate + S-Adenosyl-L-methionine ⇌ S-Adenosyl-4-methylthio-2-oxobutanoate + 7,8-Diaminononanoate | cytosol | 2.6.1.62 | 1218151.3.921.peg | -
dethiobiotin synthase | ATP + Carbon dioxide + 7,8-Diaminononanoate → ADP + Dethiobiotin + 3 proton + hydrogenphosphate | cytosol | 6.3.3.3 | 1218151.3.4873.peg or 1218151.3.925.peg | -
Biotin synthase | S-Adenosyl-L-methionine + Dethiobiotin + Sulfur → Biotin + 5-Deoxyadenosine + proton + L-methionine | cytosol | 2.8.1.6 | 1218151.3.922.peg | -
Biotin-amide amidohydrolase | Biotin amide + Water ⇌ Biotin + Ammonium | cytosol | - | WP_000800210.1 or B579_RS50705 | -
Biotin sulfoxide reductase | d-biotin d-sulfoxide + proton + Nicotinamide adenine dinucleotide - reduced → Biotin + Water + Nicotinamide adenine dinucleotide | cytosol | 1.-.-.- | B579_RS38545 or WP_000148453.1 | -
Biotin sulfoxide reductase | d-biotin d-sulfoxide + proton + Nicotinamide adenine dinucleotide phosphate - reduced → Biotin + Water + Nicotinamide adenine dinucleotide phosphate | cytosol | 1.-.-.- | B579_RS38545 or WP_000148453.1 | -
biotin-carboxyl-carrier-protein:carbon-dioxide ligase (ADP-forming) | Holocarboxylase (biotin covalent bound to Lys residue of apoC) + ATP + Bicarbonate → ADP + Carboxybiotin-carboxyl-carrier protein + proton + hydrogenphosphate | cytosol | - | (B579_RS48620 and B579_RS40015 and unknown gene and B579_RS40010) or WP_000815603.1 | -
Biotinidase (Biotin) | Biocytin + Water → Biotin + L-lysine | cytosol | 3.5.1.12 | WP_000800210.1 or B579_RS50705 | -
Malonyl-CoA methyltransferase BioC | S-Adenosyl-L-methionine + Malonyl-CoA → S-Adenosyl-L-homocysteine + Malonyl-CoA methyl ester | cytosol | 2.1.1.197 | - | -
Malonyl-CoA condensation catalyzed by FabH | proton + Malonyl-[acyl-carrier protein] + Malonyl-CoA methyl ester → 3-ketoglutaryl-ACP methyl ester + Carbon dioxide + Coenzyme A | cytosol | - | - | -
3-ketoacyl-ACP-reductase (FabG) | 3-ketoglutaryl-ACP methyl ester + proton + Nicotinamide adenine dinucleotide phosphate - reduced → 3-hydroxyglutaryl-ACP methyl ester + Nicotinamide adenine dinucleotide phosphate | cytosol | - | - | -
3-hydroxyacyl-ACP-dehydratase (FabZ) | 3-hydroxyglutaryl-ACP methyl ester → Enoylglutaryl-ACP methyl ester + Water | cytosol | - | - | -
Enoyl-ACP-reductase (FabI) | Enoylglutaryl-ACP methyl ester + proton + Nicotinamide adenine dinucleotide phosphate - reduced → Glutaryl-ACP methyl ester + Nicotinamide adenine dinucleotide phosphate | cytosol | - | - | -
Glutaryl-ACP condensation catalyzed by FabB or FabF | Glutaryl-ACP methyl ester + proton + Malonyl-[acyl-carrier protein] → 3-ketopimeloyl-ACP methyl ester + acyl carrier protein + Carbon dioxide | cytosol | - | - | -
3-ketoacyl-ACP-reductase (FabG) | 3-ketopimeloyl-ACP methyl ester + proton + Nicotinamide adenine dinucleotide phosphate - reduced → 3-hydroxypimeloyl-ACP methyl ester + Nicotinamide adenine dinucleotide phosphate | cytosol | - | - | -
3-hydroxyacyl-ACP-dehydratase (FabZ) | 3-hydroxypimeloyl-ACP methyl ester → Enoylpimeloyl-ACP methyl ester + Water | cytosol | - | - | -
Enoyl-ACP-reductase (FabI) | Enoylpimeloyl-ACP methyl ester + proton + Nicotinamide adenine dinucleotide phosphate - reduced → Nicotinamide adenine dinucleotide phosphate + Pimeloyl-ACP methyl ester | cytosol | - | - | -
Cleavage of ester from pimeloyl-ACP methyl ester (BioH) | Water + Pimeloyl-ACP methyl ester → proton + methanol + Pimeloyl-ACP | cytosol | 3.1.1.85 | 1218151.3.3587_4.peg | -

Genes: 1218151.3.921.peg, WP_000800210.1, B579_RS50705, B579_RS38545, WP_000148453.1, B579_RS48620, B579_RS40015, B579_RS40010, WP_000815603.1, 1218151.3.922.peg, 1218151.3.4873.peg, 1218151.3.925.peg, 1218151.3.3587_4.peg